penicillin breakdown in an organism or community that the file does not name
Subsystem of SRR9219852.asm1 (Gibbons-Lab/2021_microbiome_course_data), a genome-scale metabolic model of an organism or community that the file does not name. It holds 3 reactions and 4 genes.
The model file names no subsystems; reactions are grouped by the subsystem or pathway that their identifiers have in BiGG, VMH, KEGG or MetaCyc, so a group may be only a fragment of its pathway.

reaction | equation | compartment | EC | gene rule | PMID
6APAt1: 6 aminopenicillanic acid transport via outer membrane porin | 6 Aminopenicillanic acid [extracellular space] <=> 6 Aminopenicillanic acid [periplasm] | several | - | k141_103_37 or k141_107_12 or k141_111_10 or k141_83_62 | -
PENAM: Penicillin Amidase | H2O + Penicillin G C16H18N2O4S <=> 6 Aminopenicillanic acid + Phenylacetic acid | periplasm | 3.5.1.11 | - | -
PENGt1: Penicillin transport via outer membrane porin | Penicillin G C16H18N2O4S [extracellular space] <=> Penicillin G C16H18N2O4S [periplasm] | several | - | k141_103_37 or k141_107_12 or k141_111_10 or k141_83_62 | -